Fatty acid synthesis in Clostridiaceae nov ERR2221331
Subsystem of AGORA2 Clostridiaceae nov ERR2221331, a genome-scale metabolic model of Clostridiaceae nov ERR2221331, version 2.01. It holds 77 reactions and 13 genes.

reaction | equation | compartment | EC | gene rule | PMID
3-oxoacyl-[acyl-carrier-protein] synthase (n-C10:0) | H+ + Malonyl-[acyl-carrier protein] + Octanoyl-ACP (n-C8:0ACP) → 3-Oxodecanoyl-[acyl-carrier protein] + acyl carrier protein + CO2 | cytosol | 2.3.1.41 | ERR2221331.contigs.RAST.CDS.1442 and ERR2221331.contigs.RAST.CDS.1447 | -
3-oxoacyl-[acyl-carrier-protein] reductase (n-C10:0) | 3-Oxodecanoyl-[acyl-carrier protein] + H+ + NADPH ⇌ (R)-3-Hydroxydecanoyl-[acyl-carrier protein] + NADP+ | cytosol | 1.1.1.100 | ERR2221331.contigs.RAST.CDS.1446 or ERR2221331.contigs.RAST.CDS.2143 or ERR2221331.contigs.RAST.CDS.3314 or ERR2221331.contigs.RAST.CDS.2084 or ERR2221331.contigs.RAST.CDS.2757 or ERR2221331.contigs.RAST.CDS.4141 or ERR2221331.contigs.RAST.CDS.3541 or ERR2221331.contigs.RAST.CDS.2227 or ERR2221331.contigs.RAST.CDS.2910 | -
10-methyl-undecanoyl-ACPmalonyl-[acyl-carrier-protein] C-acyltransferase (decarboxylating) | 10-methyl-undecanoyl-ACP + H+ + Malonyl-[acyl-carrier protein] → 12-methyl-3-oxo-tridecanoyl-ACP + acyl carrier protein + CO2 | cytosol | 2.3.1.41 | ERR2221331.contigs.RAST.CDS.1447 and ERR2221331.contigs.RAST.CDS.1442 | -
12-methyl-3-oxo-tridecanoyl-ACPNADP+ oxidoreductase | 12-methyl-3-oxo-tridecanoyl-ACP + H+ + NADPH ⇌ 12-methyl-3-hydroxy-tridecanoyl-ACP + NADP+ | cytosol | 1.1.1.100 | ERR2221331.contigs.RAST.CDS.1446 or ERR2221331.contigs.RAST.CDS.3314 or ERR2221331.contigs.RAST.CDS.2143 or ERR2221331.contigs.RAST.CDS.2084 or ERR2221331.contigs.RAST.CDS.2757 or ERR2221331.contigs.RAST.CDS.4141 or ERR2221331.contigs.RAST.CDS.3541 or ERR2221331.contigs.RAST.CDS.2227 or ERR2221331.contigs.RAST.CDS.2910 | -
3-oxoacyl-[acyl-carrier-protein] synthase (n-C12:0) | Decanoyl-ACP (n-C10:0ACP) + H+ + Malonyl-[acyl-carrier protein] → 3-Oxododecanoyl-[acyl-carrier protein] + acyl carrier protein + CO2 | cytosol | 2.3.1.41 | ERR2221331.contigs.RAST.CDS.1447 and ERR2221331.contigs.RAST.CDS.1442 | -
3-oxoacyl-[acyl-carrier-protein] reductase (n-C12:0) | 3-Oxododecanoyl-[acyl-carrier protein] + H+ + NADPH ⇌ (R)-3-Hydroxydodecanoyl-[acyl-carrier protein] + NADP+ | cytosol | 1.1.1.100 | ERR2221331.contigs.RAST.CDS.2227 or ERR2221331.contigs.RAST.CDS.2910 or ERR2221331.contigs.RAST.CDS.2757 or ERR2221331.contigs.RAST.CDS.4141 or ERR2221331.contigs.RAST.CDS.3541 or ERR2221331.contigs.RAST.CDS.2084 or ERR2221331.contigs.RAST.CDS.1446 or ERR2221331.contigs.RAST.CDS.2143 or ERR2221331.contigs.RAST.CDS.3314 | -
12-methyl-tridecanoyl-ACPmalonyl-[acyl-carrier-protein] C-acyltransferase (decarboxylating) | 12-methyl-tridecanoyl-ACP + H+ + Malonyl-[acyl-carrier protein] → 14-methyl-3-oxo-pentadecanoyl-ACP + acyl carrier protein + CO2 | cytosol | 2.3.1.41 | ERR2221331.contigs.RAST.CDS.1447 and ERR2221331.contigs.RAST.CDS.1442 | -
14-methyl-3-oxo-pentadecanoyl-ACPNADP+ oxidoreductase | 14-methyl-3-oxo-pentadecanoyl-ACP + H+ + NADPH ⇌ 14-methyl-3-hydroxy-pentadecanoyl-ACP + NADP+ | cytosol | 1.1.1.100 | ERR2221331.contigs.RAST.CDS.2084 or ERR2221331.contigs.RAST.CDS.2143 or ERR2221331.contigs.RAST.CDS.3314 or ERR2221331.contigs.RAST.CDS.1446 or ERR2221331.contigs.RAST.CDS.2910 or ERR2221331.contigs.RAST.CDS.2227 or ERR2221331.contigs.RAST.CDS.3541 or ERR2221331.contigs.RAST.CDS.4141 or ERR2221331.contigs.RAST.CDS.2757 | -
3-oxoacyl-[acyl-carrier-protein] synthase (n-C14:0) | Dodecanoyl-ACP (n-C12:0ACP) + H+ + Malonyl-[acyl-carrier protein] → 3-Oxotetradecanoyl-[acyl-carrier protein] + acyl carrier protein + CO2 | cytosol | 2.3.1.41 | ERR2221331.contigs.RAST.CDS.1447 and ERR2221331.contigs.RAST.CDS.1442 | -
3-oxoacyl-[acyl-carrier-protein] reductase (n-C14:0) | 3-Oxotetradecanoyl-[acyl-carrier protein] + H+ + NADPH ⇌ (R)-3-Hydroxytetradecanoyl-[acyl-carrier protein] + NADP+ | cytosol | 1.1.1.100 | ERR2221331.contigs.RAST.CDS.3541 or ERR2221331.contigs.RAST.CDS.2757 or ERR2221331.contigs.RAST.CDS.4141 or ERR2221331.contigs.RAST.CDS.2910 or ERR2221331.contigs.RAST.CDS.2227 or ERR2221331.contigs.RAST.CDS.3314 or ERR2221331.contigs.RAST.CDS.2143 or ERR2221331.contigs.RAST.CDS.1446 or ERR2221331.contigs.RAST.CDS.2084 | -
3-oxoacyl-[acyl-carrier-protein] synthase (n-C16:0) | H+ + Malonyl-[acyl-carrier protein] + Myristoyl-ACP (n-C14:0ACP) → 3-Oxohexadecanoyl-[acyl-carrier protein] + acyl carrier protein + CO2 | cytosol | 2.3.1.41 | ERR2221331.contigs.RAST.CDS.1447 and ERR2221331.contigs.RAST.CDS.1442 | -
3-oxoacyl-[acyl-carrier-protein] reductase (n-C16:0) | 3-Oxohexadecanoyl-[acyl-carrier protein] + H+ + NADPH ⇌ R-3-hydroxypalmitoyl-[acyl-carrier protein] + NADP+ | cytosol | 1.1.1.100 | ERR2221331.contigs.RAST.CDS.2227 or ERR2221331.contigs.RAST.CDS.2910 or ERR2221331.contigs.RAST.CDS.4141 or ERR2221331.contigs.RAST.CDS.2757 or ERR2221331.contigs.RAST.CDS.3541 or ERR2221331.contigs.RAST.CDS.2084 or ERR2221331.contigs.RAST.CDS.1446 or ERR2221331.contigs.RAST.CDS.3314 or ERR2221331.contigs.RAST.CDS.2143 | -
3-oxoacyl-[acyl-carrier-protein] synthase (n-C18:0) | H+ + Malonyl-[acyl-carrier protein] + Palmitoyl-ACP (n-C16:0ACP) → 3-Oxooctadecanoyl-[acyl-carrier protein] + acyl carrier protein + CO2 | cytosol | 2.3.1.41 | ERR2221331.contigs.RAST.CDS.1447 and ERR2221331.contigs.RAST.CDS.1442 | -
3-oxoacyl-[acyl-carrier-protein] reductase (n-C18:0) | 3-Oxooctadecanoyl-[acyl-carrier protein] + H+ + NADPH ⇌ (R)-3-Hydroxyoctadecanoyl-[acyl-carrier protein] + NADP+ | cytosol | 1.1.1.100 | ERR2221331.contigs.RAST.CDS.2084 or ERR2221331.contigs.RAST.CDS.2143 or ERR2221331.contigs.RAST.CDS.3314 or ERR2221331.contigs.RAST.CDS.1446 or ERR2221331.contigs.RAST.CDS.2910 or ERR2221331.contigs.RAST.CDS.2227 or ERR2221331.contigs.RAST.CDS.3541 or ERR2221331.contigs.RAST.CDS.2757 or ERR2221331.contigs.RAST.CDS.4141 | -
2-methylpropionyl-ACPmalonyl-[acyl-carrier-protein] C-acyltransferase (decarboxylating) | 2-methylpropionyl-ACP,isobutyryl-ACP + H+ + Malonyl-[acyl-carrier protein] → 4-methyl-3-oxo-pentanoyl-ACP + acyl carrier protein + CO2 | cytosol | 2.3.1.41 | ERR2221331.contigs.RAST.CDS.1442 and ERR2221331.contigs.RAST.CDS.1447 | -
4-methyl-3-oxo-pentanoyl-ACPNADP+ oxidoreductase | 4-methyl-3-oxo-pentanoyl-ACP + H+ + NADPH ⇌ 4-methyl-3-hydroxy-pentanoyl-ACP + NADP+ | cytosol | 1.1.1.100 | ERR2221331.contigs.RAST.CDS.2084 or ERR2221331.contigs.RAST.CDS.3314 or ERR2221331.contigs.RAST.CDS.2143 or ERR2221331.contigs.RAST.CDS.1446 or ERR2221331.contigs.RAST.CDS.2910 or ERR2221331.contigs.RAST.CDS.2227 or ERR2221331.contigs.RAST.CDS.3541 or ERR2221331.contigs.RAST.CDS.2757 or ERR2221331.contigs.RAST.CDS.4141 | -
3-methylbutanoyl-ACPmalonyl-[acyl-carrier-protein] C-acyltransferase (decarboxylating) | 3-methylbutanoyl-ACP,isovaleryl-ACP + H+ + Malonyl-[acyl-carrier protein] → 5-methyl-3-oxo-hexanoyl-ACP + acyl carrier protein + CO2 | cytosol | 2.3.1.41 | ERR2221331.contigs.RAST.CDS.1442 and ERR2221331.contigs.RAST.CDS.1447 | -
5-methyl-3-oxo-hexanoyl-ACPNADP+ oxidoreductase | 5-methyl-3-oxo-hexanoyl-ACP + H+ + NADPH ⇌ 5-methyl-3-hydroxy-hexanoyl-ACP + NADP+ | cytosol | 1.1.1.100 | ERR2221331.contigs.RAST.CDS.4141 or ERR2221331.contigs.RAST.CDS.2757 or ERR2221331.contigs.RAST.CDS.3541 or ERR2221331.contigs.RAST.CDS.2227 or ERR2221331.contigs.RAST.CDS.2910 or ERR2221331.contigs.RAST.CDS.1446 or ERR2221331.contigs.RAST.CDS.3314 or ERR2221331.contigs.RAST.CDS.2143 or ERR2221331.contigs.RAST.CDS.2084 | -
5-methyl-3-hydroxy-hexanoyl-ACP hydro-lyase | 5-methyl-3-hydroxy-hexanoyl-ACP → 5-methyl-trans-hex-2-enoyl-ACP + H2O | cytosol | 4.2.1.59 | - | -
5mthex2eACP[c][e]:nad[c]P+ oxidoreductase (A-specific) | 5-methyl-trans-hex-2-enoyl-ACP + H+ + NADPH → 5-methyl-hexanoyl-ACP + NADP+ | cytosol | 1.3.1.10 | - | -
5-methyl-hexanoyl-ACPmalonyl-[acyl-carrier-protein] C-acyltransferase (decarboxylating) | 5-methyl-hexanoyl-ACP + H+ + Malonyl-[acyl-carrier protein] → 7-methyl-3-oxo-octanoyl-ACP + acyl carrier protein + CO2 | cytosol | 2.3.1.41 | ERR2221331.contigs.RAST.CDS.1442 and ERR2221331.contigs.RAST.CDS.1447 | -
7-methyl-3-oxo-octanoyl-ACPNADP+ oxidoreductase | 7-methyl-3-oxo-octanoyl-ACP + H+ + NADPH ⇌ 7-methyl-3-hydroxy-octanoyl-ACP + NADP+ | cytosol | 1.1.1.100 | ERR2221331.contigs.RAST.CDS.2910 or ERR2221331.contigs.RAST.CDS.2227 or ERR2221331.contigs.RAST.CDS.3541 or ERR2221331.contigs.RAST.CDS.2757 or ERR2221331.contigs.RAST.CDS.4141 or ERR2221331.contigs.RAST.CDS.2084 or ERR2221331.contigs.RAST.CDS.3314 or ERR2221331.contigs.RAST.CDS.2143 or ERR2221331.contigs.RAST.CDS.1446 | -
7-methyl-3-hydroxy-octanoyl-ACP hydro-lyase | 7-methyl-3-hydroxy-octanoyl-ACP → 7-methyl-trans-oct-2-enoyl-ACP + H2O | cytosol | 4.2.1.59 | - | -
7mtoct2eACP[c][e]:nad[c]P+ oxidoreductase (A-specific) | 7-methyl-trans-oct-2-enoyl-ACP + H+ + NADPH → 7-methyl-octanoyl-ACP + NADP+ | cytosol | 1.3.1.10 | - | -
7-methyl-octanoyl-ACPmalonyl-[acyl-carrier-protein] C-acyltransferase (decarboxylating) | 7-methyl-octanoyl-ACP + H+ + Malonyl-[acyl-carrier protein] → 9-methyl-3-oxo-decanoyl-ACP + acyl carrier protein + CO2 | cytosol | 2.3.1.41 | ERR2221331.contigs.RAST.CDS.1447 and ERR2221331.contigs.RAST.CDS.1442 | -
9-methyl-3-oxo-decanoyl-ACPNADP+ oxidoreductase | 9-methyl-3-oxo-decanoyl-ACP + H+ + NADPH ⇌ 9-methyl-3-hydroxy-decanoyl-ACP + NADP+ | cytosol | 1.1.1.100 | ERR2221331.contigs.RAST.CDS.3541 or ERR2221331.contigs.RAST.CDS.2757 or ERR2221331.contigs.RAST.CDS.4141 or ERR2221331.contigs.RAST.CDS.2910 or ERR2221331.contigs.RAST.CDS.2227 or ERR2221331.contigs.RAST.CDS.2143 or ERR2221331.contigs.RAST.CDS.3314 or ERR2221331.contigs.RAST.CDS.1446 or ERR2221331.contigs.RAST.CDS.2084 | -
9-methyl-3-hydroxy-decanoyl-ACP hydro-lyase | 9-methyl-3-hydroxy-decanoyl-ACP → 9-methyl-trans-dec-2-enoyl-ACP + H2O | cytosol | 4.2.1.59 | - | -
9-methyl-trans-dec-2-enoyl-ACPNAD+ oxidoreductase (A-specific) | 9-methyl-trans-dec-2-enoyl-ACP + H+ + NADH → 9-methyl-decanoyl-ACP + NAD+ | cytosol | 1.3.1.9 | - | -
9-methyl-decanoyl-ACPmalonyl-[acyl-carrier-protein] C-acyltransferase (decarboxylating) | 9-methyl-decanoyl-ACP + H+ + Malonyl-[acyl-carrier protein] → 11-methyl-3-oxo-dodecanoyl-ACP + acyl carrier protein + CO2 | cytosol | 2.3.1.41 | ERR2221331.contigs.RAST.CDS.1442 and ERR2221331.contigs.RAST.CDS.1447 | -
11-methyl-3-oxo-dodecanoyl-ACPNADP+ oxidoreductase | 11-methyl-3-oxo-dodecanoyl-ACP + H+ + NADPH ⇌ 11-methyl-3-hydroxy-dodecanoyl-ACP + NADP+ | cytosol | 1.1.1.100 | ERR2221331.contigs.RAST.CDS.3541 or ERR2221331.contigs.RAST.CDS.4141 or ERR2221331.contigs.RAST.CDS.2757 or ERR2221331.contigs.RAST.CDS.2910 or ERR2221331.contigs.RAST.CDS.2227 or ERR2221331.contigs.RAST.CDS.2143 or ERR2221331.contigs.RAST.CDS.3314 or ERR2221331.contigs.RAST.CDS.1446 or ERR2221331.contigs.RAST.CDS.2084 | -
11-methyl-3-hydroxy-dodecanoyl-ACP hydro-lyase | 11-methyl-3-hydroxy-dodecanoyl-ACP → 11-methyl-trans-dodec-2-enoyl-ACP + H2O | cytosol | 4.2.1.59 | - | -
11-methyl-trans-dodec-2-enoyl-ACPNAD+ oxidoreductase (A-specific) | 11-methyl-trans-dodec-2-enoyl-ACP + H+ + NADH → 11-methyl-dodecanoyl-ACP + NAD+ | cytosol | 1.3.1.9 | - | -
11-methyl-dodecanoyl-ACPmalonyl-[acyl-carrier-protein] C-acyltransferase (decarboxylating) | 11-methyl-dodecanoyl-ACP + H+ + Malonyl-[acyl-carrier protein] → 13-methyl-3-oxo-tetra-decanoyl-ACP + acyl carrier protein + CO2 | cytosol | 2.3.1.41 | ERR2221331.contigs.RAST.CDS.1447 and ERR2221331.contigs.RAST.CDS.1442 | -
13-methyl-3-oxo-tetra-decanoyl-ACPNADP+ oxidoreductase | 13-methyl-3-oxo-tetra-decanoyl-ACP + H+ + NADPH ⇌ 13-methyl-3-hydroxy-tetra-decanoyl-ACP + NADP+ | cytosol | 1.1.1.100 | ERR2221331.contigs.RAST.CDS.2910 or ERR2221331.contigs.RAST.CDS.2227 or ERR2221331.contigs.RAST.CDS.3541 or ERR2221331.contigs.RAST.CDS.4141 or ERR2221331.contigs.RAST.CDS.2757 or ERR2221331.contigs.RAST.CDS.2084 or ERR2221331.contigs.RAST.CDS.2143 or ERR2221331.contigs.RAST.CDS.3314 or ERR2221331.contigs.RAST.CDS.1446 | -
13-methyl-3-hydroxy-tetra-decanoyl-ACP hydro-lyase | 13-methyl-3-hydroxy-tetra-decanoyl-ACP → 13-methyl-trans-tetra-dec-2-enoyl-ACP + H2O | cytosol | 4.2.1.59 | - | -
13-methyl-trans-tetra-dec-2-enoyl-ACPNAD+ oxidoreductase (A-specific) | 13-methyl-trans-tetra-dec-2-enoyl-ACP + H+ + NADH → 13-methyl-tetra-decanoyl-ACP + NAD+ | cytosol | 1.3.1.9 | - | -
13-methyl-tetra-decanoyl-ACPmalonyl-[acyl-carrier-protein] C-acyltransferase (decarboxylating) | 13-methyl-tetra-decanoyl-ACP + H+ + Malonyl-[acyl-carrier protein] → 15-methyl-3-oxo-hexa-decanoyl-ACP + acyl carrier protein + CO2 | cytosol | 2.3.1.41 | ERR2221331.contigs.RAST.CDS.1447 and ERR2221331.contigs.RAST.CDS.1442 | -
15-methyl-3-oxo-hexa-decanoyl-ACPNADP+ oxidoreductase | 15-methyl-3-oxo-hexa-decanoyl-ACP + H+ + NADPH ⇌ 15-methyl-3-hydroxy-hexa-decanoyl-ACP + NADP+ | cytosol | 1.1.1.100 | ERR2221331.contigs.RAST.CDS.2227 or ERR2221331.contigs.RAST.CDS.2910 or ERR2221331.contigs.RAST.CDS.2757 or ERR2221331.contigs.RAST.CDS.4141 or ERR2221331.contigs.RAST.CDS.3541 or ERR2221331.contigs.RAST.CDS.2084 or ERR2221331.contigs.RAST.CDS.1446 or ERR2221331.contigs.RAST.CDS.2143 or ERR2221331.contigs.RAST.CDS.3314 | -
15-methyl-3-hydroxy-hexa-decanoyl-ACP hydro-lyase | 15-methyl-3-hydroxy-hexa-decanoyl-ACP → 15-methyl-trans-hexa-dec-2-enoyl-ACP + H2O | cytosol | 4.2.1.59 | - | -
15mtpalm2eACP[c][e]:nad[c]P+ oxidoreductase (A-specific) | 15-methyl-trans-hexa-dec-2-enoyl-ACP + H+ + NADPH → 15-methyl-hexa-decanoyl-ACP + NADP+ | cytosol | 1.3.1.10 | - | -
4-methyl-3-oxo-hexanoyl-ACPmalonyl-[acyl-carrier-protein] C-acyltransferase (decarboxylating) | 2-methylbutanoyl-ACP,2-methylbutyryl-ACP + H+ + Malonyl-[acyl-carrier protein] → 4-methyl-3-oxo-hexanoyl-ACP + acyl carrier protein + CO2 | cytosol | 2.3.1.41 | ERR2221331.contigs.RAST.CDS.1442 and ERR2221331.contigs.RAST.CDS.1447 | -
4-methyl-3-oxo-hexanoyl-ACPNADP+ oxidoreductase | 4-methyl-3-oxo-hexanoyl-ACP + H+ + NADPH ⇌ 4-methyl-3-hydroxy-hexanoyl-ACP + NADP+ | cytosol | 1.1.1.100 | ERR2221331.contigs.RAST.CDS.2910 or ERR2221331.contigs.RAST.CDS.2227 or ERR2221331.contigs.RAST.CDS.3541 or ERR2221331.contigs.RAST.CDS.4141 or ERR2221331.contigs.RAST.CDS.2757 or ERR2221331.contigs.RAST.CDS.2084 or ERR2221331.contigs.RAST.CDS.3314 or ERR2221331.contigs.RAST.CDS.2143 or ERR2221331.contigs.RAST.CDS.1446 | -
4-methyl-3-hydroxy-hexanoyl-ACP hydro-lyase | 4-methyl-3-hydroxy-hexanoyl-ACP → 4-methyl-trans-hex-2-enoyl-ACP + H2O | cytosol | 4.2.1.59 | - | -
4mthex2eACP[c][e]:nad[c]P+ oxidoreductase (A-specific) | 4-methyl-trans-hex-2-enoyl-ACP + H+ + NADPH → 4-methyl-hexanoyl-ACP + NADP+ | cytosol | 1.3.1.10 | - | -
4-methyl-hexanoyl-ACPmalonyl-[acyl-carrier-protein] C-acyltransferase (decarboxylating) | 4-methyl-hexanoyl-ACP + H+ + Malonyl-[acyl-carrier protein] → 6-methyl-3-oxo-octanoyl-ACP + acyl carrier protein + CO2 | cytosol | 2.3.1.41 | ERR2221331.contigs.RAST.CDS.1442 and ERR2221331.contigs.RAST.CDS.1447 | -
6-methyl-3-oxo-octanoyl-ACPNADP+ oxidoreductase | 6-methyl-3-oxo-octanoyl-ACP + H+ + NADPH ⇌ 6-methyl-3-hydroxy-octanoyl-ACP + NADP+ | cytosol | 1.1.1.100 | ERR2221331.contigs.RAST.CDS.1446 or ERR2221331.contigs.RAST.CDS.3314 or ERR2221331.contigs.RAST.CDS.2143 or ERR2221331.contigs.RAST.CDS.2084 or ERR2221331.contigs.RAST.CDS.2757 or ERR2221331.contigs.RAST.CDS.4141 or ERR2221331.contigs.RAST.CDS.3541 or ERR2221331.contigs.RAST.CDS.2227 or ERR2221331.contigs.RAST.CDS.2910 | -
6-methyl-3-hydroxy-octanoyl-ACP hydro-lyase | 6-methyl-3-hydroxy-octanoyl-ACP → 6-methyl-trans-oct-2-enoyl-ACP + H2O | cytosol | 4.2.1.59 | - | -
6-methyl-trans-oct-2-enoyl-ACPNAD+ oxidoreductase (A-specific) | 6-methyl-trans-oct-2-enoyl-ACP + H+ + NADH → 6-methyl-octanoyl-ACP + NAD+ | cytosol | 1.3.1.9 | - | -
6-methyl-octanoyl-ACPmalonyl-[acyl-carrier-protein] C-acyltransferase (decarboxylating) | 6-methyl-octanoyl-ACP + H+ + Malonyl-[acyl-carrier protein] → 8-methyl-3-oxo-decanoyl-ACP + acyl carrier protein + CO2 | cytosol | 2.3.1.41 | ERR2221331.contigs.RAST.CDS.1447 and ERR2221331.contigs.RAST.CDS.1442 | -
8-methyl-3-oxo-decanoyl-ACPNADP+ oxidoreductase | 8-methyl-3-oxo-decanoyl-ACP + H+ + NADPH ⇌ 8-methyl-3-hydroxy-decanoyl-ACP + NADP+ | cytosol | 1.1.1.100 | ERR2221331.contigs.RAST.CDS.2143 or ERR2221331.contigs.RAST.CDS.3314 or ERR2221331.contigs.RAST.CDS.1446 or ERR2221331.contigs.RAST.CDS.2084 or ERR2221331.contigs.RAST.CDS.3541 or ERR2221331.contigs.RAST.CDS.4141 or ERR2221331.contigs.RAST.CDS.2757 or ERR2221331.contigs.RAST.CDS.2910 or ERR2221331.contigs.RAST.CDS.2227 | -
8-methyl-3-hydroxy-decanoyl-ACP hydro-lyase | 8-methyl-3-hydroxy-decanoyl-ACP → 8-methyl-trans-dec-2-enoyl-ACP + H2O | cytosol | 4.2.1.59 | - | -
8-methyl-trans-dec-2-enoyl-ACPNAD+ oxidoreductase (A-specific) | 8-methyl-trans-dec-2-enoyl-ACP + H+ + NADH → 8-methyl-decanoyl-ACP + NAD+ | cytosol | 1.3.1.9 | - | -
8-methyl-decanoyl-ACPmalonyl-[acyl-carrier-protein] C-acyltransferase (decarboxylating) | 8-methyl-decanoyl-ACP + H+ + Malonyl-[acyl-carrier protein] → 10-methyl-3-oxo-dodecanoyl-ACP + acyl carrier protein + CO2 | cytosol | 2.3.1.41 | ERR2221331.contigs.RAST.CDS.1447 and ERR2221331.contigs.RAST.CDS.1442 | -
10-methyl-3-oxo-dodecanoyl-ACPNADP+ oxidoreductase | 10-methyl-3-oxo-dodecanoyl-ACP + H+ + NADPH ⇌ 10-methyl-3-hydroxy-dodecanoyl-ACP + NADP+ | cytosol | 1.1.1.100 | ERR2221331.contigs.RAST.CDS.1446 or ERR2221331.contigs.RAST.CDS.2143 or ERR2221331.contigs.RAST.CDS.3314 or ERR2221331.contigs.RAST.CDS.2084 or ERR2221331.contigs.RAST.CDS.2757 or ERR2221331.contigs.RAST.CDS.4141 or ERR2221331.contigs.RAST.CDS.3541 or ERR2221331.contigs.RAST.CDS.2227 or ERR2221331.contigs.RAST.CDS.2910 | -
10-methyl-3-hydroxy-dodecanoyl-ACP hydro-lyase | 10-methyl-3-hydroxy-dodecanoyl-ACP → 10-methyl-trans-dodec-2-enoyl-ACP + H2O | cytosol | 4.2.1.59 | - | -
10mtddec2eACP[c][e]:nad[c]P+ oxidoreductase (A-specific) | 10-methyl-trans-dodec-2-enoyl-ACP + H+ + NADPH → 10-methyl-dodecanoyl-ACP + NADP+ | cytosol | 1.3.1.10 | - | -
10-methyl-dodecanoyl-ACPmalonyl-[acyl-carrier-protein] C-acyltransferase (decarboxylating) | 10-methyl-dodecanoyl-ACP + H+ + Malonyl-[acyl-carrier protein] → 12-methyl-3-oxo-tetra-decanoyl-ACP + acyl carrier protein + CO2 | cytosol | 2.3.1.41 | ERR2221331.contigs.RAST.CDS.1447 and ERR2221331.contigs.RAST.CDS.1442 | -
12-methyl-3-oxo-tetra-decanoyl-ACPNADP+ oxidoreductase | 12-methyl-3-oxo-tetra-decanoyl-ACP + H+ + NADPH ⇌ 12-methyl-3-hydroxy-tetra-decanoyl-ACP + NADP+ | cytosol | 1.1.1.100 | ERR2221331.contigs.RAST.CDS.2910 or ERR2221331.contigs.RAST.CDS.2227 or ERR2221331.contigs.RAST.CDS.3541 or ERR2221331.contigs.RAST.CDS.2757 or ERR2221331.contigs.RAST.CDS.4141 or ERR2221331.contigs.RAST.CDS.2084 or ERR2221331.contigs.RAST.CDS.2143 or ERR2221331.contigs.RAST.CDS.3314 or ERR2221331.contigs.RAST.CDS.1446 | -
12-methyl-3-hydroxy-tetra-decanoyl-ACP hydro-lyase | 12-methyl-3-hydroxy-tetra-decanoyl-ACP → 12-methyl-trans-tetra-dec-2-enoyl-ACP + H2O | cytosol | 4.2.1.59 | - | -
12-methyl-trans-tetra-dec-2-enoyl-ACPNAD+ oxidoreductase (A-specific) | 12-methyl-trans-tetra-dec-2-enoyl-ACP + H+ + NADH → 12-methyl-tetra-decanoyl-ACP + NAD+ | cytosol | 1.3.1.9 | - | -
12-methyl-tetra-decanoyl-ACPmalonyl-[acyl-carrier-protein] C-acyltransferase (decarboxylating) | 12-methyl-tetra-decanoyl-ACP + H+ + Malonyl-[acyl-carrier protein] → 14-methyl-3-oxo-hexa-decanoyl-ACP + acyl carrier protein + CO2 | cytosol | 2.3.1.41 | ERR2221331.contigs.RAST.CDS.1442 and ERR2221331.contigs.RAST.CDS.1447 | -
14-methyl-3-oxo-hexa-decanoyl-ACPNADP+ oxidoreductase | 14-methyl-3-oxo-hexa-decanoyl-ACP + H+ + NADPH ⇌ 14-methyl-3-hydroxy-hexa-decanoyl-ACP + NADP+ | cytosol | 1.1.1.100 | ERR2221331.contigs.RAST.CDS.3314 or ERR2221331.contigs.RAST.CDS.2143 or ERR2221331.contigs.RAST.CDS.1446 or ERR2221331.contigs.RAST.CDS.2084 or ERR2221331.contigs.RAST.CDS.3541 or ERR2221331.contigs.RAST.CDS.2757 or ERR2221331.contigs.RAST.CDS.4141 or ERR2221331.contigs.RAST.CDS.2910 or ERR2221331.contigs.RAST.CDS.2227 | -
14-methyl-3-hydroxy-hexa-decanoyl-ACP hydro-lyase | 14-methyl-3-hydroxy-hexa-decanoyl-ACP → 14-methyl-trans-hexa-dec-2-enoyl-ACP + H2O | cytosol | 4.2.1.59 | - | -
14mtpalm2eACP[c][e]:nad[c]P+ oxidoreductase (A-specific) | 14-methyl-trans-hexa-dec-2-enoyl-ACP + H+ + NADPH → 14-methyl-hexa-decanoyl-ACP + NADP+ | cytosol | 1.3.1.10 | - | -
4-methyl-pentanoyl-ACPmalonyl-[acyl-carrier-protein] C-acyltransferase (decarboxylating) | 4-methyl-pentanoyl-ACP + H+ + Malonyl-[acyl-carrier protein] → 6-methyl-3-oxo-heptanoyl-ACP + acyl carrier protein + CO2 | cytosol | 2.3.1.41 | ERR2221331.contigs.RAST.CDS.1447 and ERR2221331.contigs.RAST.CDS.1442 | -
6-methyl-3-oxo-heptanoyl-ACPNADP+ oxidoreductase | 6-methyl-3-oxo-heptanoyl-ACP + H+ + NADPH ⇌ 6-methyl-3-hydroxy-heptanoyl-ACP + NADP+ | cytosol | 1.1.1.100 | ERR2221331.contigs.RAST.CDS.2227 or ERR2221331.contigs.RAST.CDS.2910 or ERR2221331.contigs.RAST.CDS.2757 or ERR2221331.contigs.RAST.CDS.4141 or ERR2221331.contigs.RAST.CDS.3541 or ERR2221331.contigs.RAST.CDS.2084 or ERR2221331.contigs.RAST.CDS.1446 or ERR2221331.contigs.RAST.CDS.2143 or ERR2221331.contigs.RAST.CDS.3314 | -
3-oxoacyl-[acyl-carrier-protein] synthase (n-C6:0) | Butyryl-ACP (n-C4:0ACP) + H+ + Malonyl-[acyl-carrier protein] → 3-Oxohexanoyl-[acyl-carrier protein] + acyl carrier protein + CO2 | cytosol | 2.3.1.41 | ERR2221331.contigs.RAST.CDS.1447 and ERR2221331.contigs.RAST.CDS.1442 | -
3-oxoacyl-[acyl-carrier-protein] reductase (n-C6:0) | 3-Oxohexanoyl-[acyl-carrier protein] + H+ + NADPH ⇌ (R)-3-Hydroxyhexanoyl-[acyl-carrier protein] + NADP+ | cytosol | 1.1.1.100 | ERR2221331.contigs.RAST.CDS.2084 or ERR2221331.contigs.RAST.CDS.3314 or ERR2221331.contigs.RAST.CDS.2143 or ERR2221331.contigs.RAST.CDS.1446 or ERR2221331.contigs.RAST.CDS.2910 or ERR2221331.contigs.RAST.CDS.2227 or ERR2221331.contigs.RAST.CDS.3541 or ERR2221331.contigs.RAST.CDS.2757 or ERR2221331.contigs.RAST.CDS.4141 | -
6-methyl-heptanoyl-ACPmalonyl-[acyl-carrier-protein] C-acyltransferase (decarboxylating) | 6-methyl-heptanoyl-ACP + H+ + Malonyl-[acyl-carrier protein] → 8-methyl-3-oxo-nonanoyl-ACP + acyl carrier protein + CO2 | cytosol | 2.3.1.41 | ERR2221331.contigs.RAST.CDS.1442 and ERR2221331.contigs.RAST.CDS.1447 | -
8-methyl-3-oxo-nonanoyl-ACPNADP+ oxidoreductase | 8-methyl-3-oxo-nonanoyl-ACP + H+ + NADPH ⇌ 8-methyl-3-hydroxy-nonanoyl-ACP + NADP+ | cytosol | 1.1.1.100 | ERR2221331.contigs.RAST.CDS.4141 or ERR2221331.contigs.RAST.CDS.2757 or ERR2221331.contigs.RAST.CDS.3541 or ERR2221331.contigs.RAST.CDS.2227 or ERR2221331.contigs.RAST.CDS.2910 or ERR2221331.contigs.RAST.CDS.1446 or ERR2221331.contigs.RAST.CDS.3314 or ERR2221331.contigs.RAST.CDS.2143 or ERR2221331.contigs.RAST.CDS.2084 | -
3-oxoacyl-[acyl-carrier-protein] synthase (n-C8:0) | H+ + Hexanoyl-ACP (n-C6:0ACP) + Malonyl-[acyl-carrier protein] → 3-Oxooctanoyl-[acyl-carrier protein] + acyl carrier protein + CO2 | cytosol | 2.3.1.41 | ERR2221331.contigs.RAST.CDS.1447 and ERR2221331.contigs.RAST.CDS.1442 | -
3-oxoacyl-[acyl-carrier-protein] reductase (n-C8:0) | 3-Oxooctanoyl-[acyl-carrier protein] + H+ + NADPH ⇌ (R)-3-Hydroxyoctanoyl-[acyl-carrier protein] + NADP+ | cytosol | 1.1.1.100 | ERR2221331.contigs.RAST.CDS.2084 or ERR2221331.contigs.RAST.CDS.1446 or ERR2221331.contigs.RAST.CDS.2143 or ERR2221331.contigs.RAST.CDS.3314 or ERR2221331.contigs.RAST.CDS.2227 or ERR2221331.contigs.RAST.CDS.2910 or ERR2221331.contigs.RAST.CDS.4141 or ERR2221331.contigs.RAST.CDS.2757 or ERR2221331.contigs.RAST.CDS.3541 | -
8-methyl-nonanoyl-ACPmalonyl-[acyl-carrier-protein] C-acyltransferase (decarboxylating) | 8-methyl-nonanoyl-ACP + H+ + Malonyl-[acyl-carrier protein] → 10-methyl-3-oxo-undecanoyl-ACP + acyl carrier protein + CO2 | cytosol | 2.3.1.41 | ERR2221331.contigs.RAST.CDS.1442 and ERR2221331.contigs.RAST.CDS.1447 | -
10-methyl-3-oxo-undecanoyl-ACPNADP+ oxidoreductase | 10-methyl-3-oxo-undecanoyl-ACP + H+ + NADPH ⇌ 10-methyl-3-hydroxy-undecanoyl-ACP + NADP+ | cytosol | 1.1.1.100 | ERR2221331.contigs.RAST.CDS.3541 or ERR2221331.contigs.RAST.CDS.2757 or ERR2221331.contigs.RAST.CDS.4141 or ERR2221331.contigs.RAST.CDS.2910 or ERR2221331.contigs.RAST.CDS.2227 or ERR2221331.contigs.RAST.CDS.2143 or ERR2221331.contigs.RAST.CDS.3314 or ERR2221331.contigs.RAST.CDS.1446 or ERR2221331.contigs.RAST.CDS.2084 | -
3-hydroxyacyl-CoA ((R)-3-hydroxybutanoyl-CoA) | (R)-3-hydroxybutanoyl-CoA(4-) ⇌ crotonoyl-CoA(4-) + H2O | cytosol | 4.2.1.55 | ERR2221331.contigs.RAST.CDS.1784 or ERR2221331.contigs.RAST.CDS.2085 | -
beta-ketoacyl-ACP synthase | Acetyl-ACP + H+ + Malonyl-[acyl-carrier protein] → acyl carrier protein + Acetoacetyl-ACP + CO2 | cytosol | 2.3.1.41 | ERR2221331.contigs.RAST.CDS.1447 and ERR2221331.contigs.RAST.CDS.1442 | -
3-oxoacyl-[acyl-carrier-protein] reductase (n-C4:0) | Acetoacetyl-ACP + H+ + NADPH ⇌ (3R)-3-Hydroxyacyl-[acyl-carrier protein] + NADP+ | cytosol | 1.1.1.100 | ERR2221331.contigs.RAST.CDS.2143 or ERR2221331.contigs.RAST.CDS.3314 or ERR2221331.contigs.RAST.CDS.1446 or ERR2221331.contigs.RAST.CDS.2084 or ERR2221331.contigs.RAST.CDS.3541 or ERR2221331.contigs.RAST.CDS.2757 or ERR2221331.contigs.RAST.CDS.4141 or ERR2221331.contigs.RAST.CDS.2910 or ERR2221331.contigs.RAST.CDS.2227 | -

Genes: ERR2221331.contigs.RAST.CDS.1446, ERR2221331.contigs.RAST.CDS.2143, ERR2221331.contigs.RAST.CDS.3314, ERR2221331.contigs.RAST.CDS.2084, ERR2221331.contigs.RAST.CDS.2757, ERR2221331.contigs.RAST.CDS.4141, ERR2221331.contigs.RAST.CDS.3541, ERR2221331.contigs.RAST.CDS.2227, ERR2221331.contigs.RAST.CDS.2910, ERR2221331.contigs.RAST.CDS.1442, ERR2221331.contigs.RAST.CDS.1447, ERR2221331.contigs.RAST.CDS.1784, ERR2221331.contigs.RAST.CDS.2085